Gut microbiome atlas model msp_0383: Tryptophan metabolism
Organism: Dialister succinatiphilus (metagenomic species pangenome msp_0383)
4 reactions.
The model file names no subsystems; reactions are grouped by the subsystem or pathway that their identifiers have in BiGG, VMH, KEGG or MetaCyc, so a group may be only a fragment of its pathway.

reaction | equation | compartment | EC | gene rule | PMID
Indole-3-acetaldehyde:NAD+ oxidoreductase | H2O + NAD + Indoleacetaldehyde => NADH + 2 H+ + Indoleacetate | cytosol | 1.2.1.3 | - | -
3-Indoleacetonitrile aminohydrolase | 2 H2O + 3-Indoleacetonitrile <=> NH3 + Indoleacetate | cytosol | 3.5.5.1 | - | -
Indole-3-acetamide amidohydrolase | H2O + Indole-3-acetamide => NH3 + Indoleacetate | cytosol | 3.5.1.4 | - | -
5-Hydroxyindoleacetaldehyde:NAD+ oxidoreductase | H2O + NAD + 5-Hydroxyindoleacetaldehyde => NADH + 2 H+ + 5-Hydroxyindoleacetate | cytosol | 1.2.1.3 | - | -